Microbial metabolism in diverse environments - Mycolicibacterium thermoresistibile (part 2 of 3)
KEGG pathway mthn01120
Organism: Mycolicibacterium thermoresistibile (Prokaryotes > Bacteria > Actinomycetota > Mycolicibacterium)
Derived from the reference map by orthology, which does not show that the pathway is active here.

## Further reactions
* 5,10-Methylenetetrahydromethanopterin <=> 5-Methyl-5,6,7,8-tetrahydromethanopterin. 5,10-Methylenetetrahydromethanopterin + Reduced coenzyme F420 <=> 5-Methyl-5,6,7,8-tetrahydromethanopterin + Coenzyme F420 (R04464, EC 1.5.98.2). Catalysed by 5,10-methylenetetrahydromethanopterin reductase: 4412656_00262, fgd1_4 (4412656_03260).
* Acetate <=> Acetyl-CoA. ATP + Acetate + CoA <=> AMP + Diphosphate + Acetyl-CoA (R00235, EC 6.2.1.1). Catalysed by acetyl-CoA synthetase: acs (4412656_04267).
* 10-Formyltetrahydrofolate <=> 5,10-Methenyltetrahydrofolate. 5,10-Methenyltetrahydrofolate + H2O <=> 10-Formyltetrahydrofolate + H+ (R01655, EC 3.5.4.9). Catalysed by methylenetetrahydrofolate dehydrogenase (NADP+) / methenyltetrahydrofolate cyclohydrolase: folD (4412656_01091).
* 5,10-Methenyltetrahydrofolate <=> 5,10-Methylenetetrahydrofolate. 5,10-Methylenetetrahydrofolate + NADP+ <=> 5,10-Methenyltetrahydrofolate + NADPH (R01220, EC 1.5.1.5). Catalysed by methylenetetrahydrofolate dehydrogenase (NADP+) / methenyltetrahydrofolate cyclohydrolase: folD.
* Cyclohexane-1-carboxylate <=> Cyclohexane-1-carbonyl-CoA. Cyclohexane-1-carboxylate + CoA + ATP <=> Cyclohexane-1-carbonyl-CoA + AMP + Diphosphate (R05620, EC 6.2.1.-). Catalysed by cyclohexanecarboxylate-CoA ligase: trsA_1 (4412656_00792).
* 2-Hydroxycyclohexane-1-carbonyl-CoA <=> 2-Oxocyclohexane-1-carbonyl-CoA. 2-Hydroxycyclohexane-1-carbonyl-CoA + NAD+ <=> 2-Oxocyclohexane-1-carbonyl-CoA + NADH + H+ (R05582, EC 1.1.1.-). Catalysed by 2-hydroxycyclohexanecarboxyl-CoA dehydrogenase: bdhA_1 (4412656_00393), fabG_16 (4412656_03013), fabG_17 (4412656_03039), fabG_32 (4412656_04577).
* 3-Oxopropanoate <=> Acetyl-CoA. 3-Oxopropanoate + CoA + NAD+ <=> Acetyl-CoA + CO2 + NADH + H+ (R00705, EC 1.2.1.18, 1.2.1.27). Catalysed by malonate-semialdehyde dehydrogenase (acetylating) / methylmalonate-semialdehyde dehydrogenase: mmsA (4412656_00993).
* 3-Oxopropanoate <=> Acetyl-CoA. 3-Oxopropanoate + CoA + NADP+ <=> Acetyl-CoA + CO2 + NADPH + H+ (R00706, EC 1.2.1.18). Catalysed by malonate-semialdehyde dehydrogenase (acetylating) / methylmalonate-semialdehyde dehydrogenase: mmsA.
* D-Fructose 6-phosphate <=> D-Fructose 1,6-bisphosphate. ATP + D-Fructose 6-phosphate <=> ADP + D-Fructose 1,6-bisphosphate (R00756, EC 2.7.1.11). Catalysed by 6-phosphofructokinase 2: pfkB_1 (4412656_02671); ATP-dependent phosphofructokinase / diphosphate-dependent phosphofructokinase: pfkA (4412656_01540).
* 2-Oxo-2,3-dihydrofuran-5-acetate <=> 3-Oxoadipate. 2-Oxo-2,3-dihydrofuran-5-acetate + H2O <=> 3-Oxoadipate (R02991, EC 3.1.1.24). Catalysed by 3-oxoadipate enol-lactonase: catD_2 (4412656_03269).
* Benzyl alcohol <=> Benzaldehyde. Benzyl alcohol + NAD+ <=> Benzaldehyde + NADH + H+ (R01763, EC 1.1.1.90). Catalysed by aryl-alcohol dehydrogenase: xylB_4.
* Anthranilate <=> Catechol. Anthranilate + Oxygen + NADH + H+ <=> Catechol + Ammonia + CO2 + NAD+ (R00823, EC 1.14.12.1). Catalysed by anthranilate 1,2-dioxygenase large subunit: andAc (4412656_02481); anthranilate 1,2-dioxygenase small subunit: andAd (4412656_02480); anthranilate 1,2-dioxygenase ferredoxin component: ndoA (4412656_02479).
* Anthranilate <=> Catechol. Anthranilate + Oxygen + NADPH + H+ <=> Catechol + Ammonia + CO2 + NADP+ (R00825, EC 1.14.12.1). Catalysed by anthranilate 1,2-dioxygenase large subunit: andAc; anthranilate 1,2-dioxygenase small subunit: andAd; anthranilate 1,2-dioxygenase ferredoxin component: ndoA.
* Nitric oxide <=> Nitrous oxide. 2 Nitric oxide + 2 Ferrocytochrome c + 2 H+ <=> Nitrous oxide + 2 Ferricytochrome c + H2O (R00294, EC 1.7.2.5). Catalysed by nitric oxide reductase subunit B: norB (4412656_00818).
* Acetaldehyde <=> Acetate. Acetaldehyde + NAD+ + H2O <=> Acetate + NADH + H+ (R00710, EC 1.2.1.3). Catalysed by aldehyde dehydrogenase (NAD+): calB_1 (4412656_00126), 4412656_00234, calB_2 (4412656_00421), 4412656_00732, aldA_1 (4412656_00744), 4412656_00804, aldA_2 (4412656_01271), 4412656_01439, 4412656_01646, aldA_2 (4412656_02174), aldA_3 (4412656_02486), 4412656_02917, 4412656_03012, aldA_4 (4412656_03209), betB (4412656_03233), 4412656_03239, 4412656_03345, 4412656_03820, aldA_5 (4412656_03984).
* Acetaldehyde <=> Acetate. Acetaldehyde + NADP+ + H2O <=> Acetate + NADPH + H+ (R00711, EC 1.2.1.-). Catalysed by aldehyde dehydrogenase: thcA (4412656_00550).
* Glycolate <=> Glyoxylate. Glycolate + Oxygen <=> Glyoxylate + Hydrogen peroxide (R00475, EC 1.1.3.15). Catalysed by glycolate dehydrogenase FAD-linked subunit: 4412656_03320.
* Glycolate <=> Glyoxylate. Glycolate + Acceptor <=> Glyoxylate + Reduced acceptor (R00476, EC 1.1.99.14). Catalysed by glycolate dehydrogenase FAD-linked subunit: 4412656_03320.
* Succinate + 2-Hydroxy-2,4-pentadienoate <=> 2-Hydroxy-6-oxonona-2,4-diene-1,9-dioate. 2-Hydroxy-2,4-pentadienoate + Succinate <=> 2-Hydroxy-6-oxonona-2,4-diene-1,9-dioate + H2O (R02603, EC 3.7.1.14). Catalysed by 2-hydroxy-6-oxonona-2,4-dienedioate hydrolase: hsaD_2.
* (S)-Malate <=> Glyoxylate. (S)-Malate + CoA <=> Acetyl-CoA + H2O + Glyoxylate (R00472, EC 2.3.3.9). Catalysed by malate synthase: glcB (4412656_02251).
* Pyruvate <=> Phosphoenolpyruvate. ATP + Pyruvate <=> ADP + Phosphoenolpyruvate (R00200, EC 2.7.1.40). Catalysed by pyruvate kinase: pyk (4412656_02042).
* Phosphoenolpyruvate <=> Enolpyruvoyl-2-diphospho-5'-guanosine. Phosphoenolpyruvate + GTP <=> Enolpyruvoyl-2-diphospho-5'-guanosine + Diphosphate (R12646, EC 2.7.7.105). Catalysed by 2-phospho-L-lactate/phosphoenolpyruvate guanylyltransferase: cofC.
* Enolpyruvoyl-2-diphospho-5'-guanosine + 7,8-Didemethyl-8-hydroxy-5-deazariboflavin <=> Dehydro coenzyme F420-0. Enolpyruvoyl-2-diphospho-5'-guanosine + 7,8-Didemethyl-8-hydroxy-5-deazariboflavin <=> GMP + Dehydro coenzyme F420-0 (R12648, EC 2.7.8.28). Catalysed by LPPG:FO 2-phospho-L-lactate transferase: cofD.
* Dehydro coenzyme F420-0 <=> Coenzyme F420-0. Coenzyme F420-0 + FMN <=> Dehydro coenzyme F420-0 + Reduced FMN (R12720, EC 1.3.8.17). Catalysed by dehydro coenzyme F420 reductase / coenzyme F420-0:L-glutamate ligase / coenzyme F420-1:gamma-L-glutamate ligase: 4412656_01186.
* Pyruvate <=> Acetyl-CoA. Pyruvate + CoA + NAD+ <=> Acetyl-CoA + CO2 + NADH + H+ (R00209, EC 1.2.1.104). Catalysed by pyruvate dehydrogenase E1 component: aceE_1 (4412656_01073), aceE_2 (4412656_01790); dihydrolipoyl dehydrogenase: lpd (4412656_00559); pyruvate dehydrogenase E2 component (dihydrolipoyllysine-residue acetyltransferase): dlaT (4412656_01823).
* Pyruvate + Succinate semialdehyde <=> 2,4-Dihydroxyhept-2-enedioate. Succinate semialdehyde + Pyruvate <=> 2,4-Dihydroxyhept-2-enedioate (R01647, EC 4.1.2.52). Catalysed by 4-hydroxy-2-oxoheptanedioate aldolase: hpcH (4412656_01658).
* Succinate semialdehyde <=> Succinate. Succinate semialdehyde + NAD+ + H2O <=> Succinate + NADH + H+ (R00713, EC 1.2.1.16). Catalysed by succinate-semialdehyde dehydrogenase / glutarate-semialdehyde dehydrogenase: gabD_1, gabD_2.
* Succinate semialdehyde <=> Succinate. Succinate semialdehyde + NADP+ + H2O <=> Succinate + NADPH + H+ (R00714, EC 1.2.1.16, 1.2.1.79). Catalysed by succinate-semialdehyde dehydrogenase / glutarate-semialdehyde dehydrogenase: gabD_1, gabD_2.
* (S)-3-Hydroxybutanoyl-CoA <=> Acetoacetyl-CoA. (S)-3-Hydroxybutanoyl-CoA + NADP+ <=> Acetoacetyl-CoA + NADPH + H+ (R01976, EC 1.1.1.157). Catalysed by 3-hydroxybutyryl-CoA dehydrogenase: fadB2.
* Oxaloacetate <=> Phosphoenolpyruvate. GTP + Oxaloacetate <=> GDP + Phosphoenolpyruvate + CO2 (R00431, EC 4.1.1.32). Catalysed by phosphoenolpyruvate carboxykinase (GTP): pckG (4412656_00205).
* Oxaloacetate <=> Phosphoenolpyruvate. ITP + Oxaloacetate <=> IDP + Phosphoenolpyruvate + CO2 (R00726, EC 4.1.1.32). Catalysed by phosphoenolpyruvate carboxykinase (GTP): pckG.
* L-Glutamate <=> L-Glutamine. 2 L-Glutamate + NADP+ <=> L-Glutamine + 2-Oxoglutarate + NADPH + H+ (R00114, EC 1.4.1.13). Catalysed by glutamate synthase (NADPH) large chain: gltB; glutamate synthase (NADPH) small chain: gltD.
* L-Glutamate <=> 2-Oxoglutarate. L-Glutamate + NAD+ + H2O <=> 2-Oxoglutarate + Ammonia + NADH + H+ (R00243, EC 1.4.1.2). Catalysed by glutamate dehydrogenase: gdhB_2 (4412656_02942).
* 2-Oxoglutarate <=> Succinyl-CoA. 2-Oxoglutarate + CoA + NAD+ <=> Succinyl-CoA + CO2 + NADH + H+ (R08549, EC 1.2.1.105). Catalysed by dihydrolipoyl dehydrogenase: lpd; multifunctional 2-oxoglutarate metabolism enzyme: kgd (4412656_03355).
* L-Glutamate <=> 4-Aminobutanoate. L-Glutamate <=> 4-Aminobutanoate + CO2 (R00261, EC 4.1.1.15). Catalysed by glutamate decarboxylase: gadA (4412656_01032).
* L-Glutamate <=> L-Glutamyl-tRNA(Glu). tRNA(Glu) + L-Glutamate + ATP <=> L-Glutamyl-tRNA(Glu) + Diphosphate + AMP (R05578, EC 6.1.1.17). Catalysed by glutamyl-tRNA synthetase: gltX (4412656_01555), gluQ (4412656_04341).
* L-Glutamyl-tRNA(Glu) <=> (S)-4-Amino-5-oxopentanoate. L-Glutamyl-tRNA(Glu) + NADPH + H+ <=> (S)-4-Amino-5-oxopentanoate + tRNA(Glu) + NADP+ (R04109, EC 1.2.1.70). Catalysed by glutamyl-tRNA reductase: hemA (4412656_00601).
* (S)-4-Amino-5-oxopentanoate <=> 5-Aminolevulinate. 5-Aminolevulinate <=> (S)-4-Amino-5-oxopentanoate (R02272, EC 5.4.3.8). Catalysed by glutamate-1-semialdehyde 2,1-aminomutase: hemL (4412656_00617).
* 5-Aminolevulinate <=> Porphobilinogen. 2 5-Aminolevulinate <=> Porphobilinogen + 2 H2O (R00036, EC 4.2.1.24). Catalysed by porphobilinogen synthase: hemB (4412656_00604).
* Porphobilinogen <=> Hydroxymethylbilane. 4 Porphobilinogen + H2O <=> Hydroxymethylbilane + 4 Ammonia (R00084, EC 2.5.1.61). Catalysed by hydroxymethylbilane synthase: hemC (4412656_00602).
* Hydroxymethylbilane <=> Uroporphyrinogen III. Hydroxymethylbilane <=> Uroporphyrinogen III + H2O (R03165, EC 4.2.1.75). Catalysed by uroporphyrinogen-III synthase: 4412656_02002; uroporphyrinogen III methyltransferase / synthase: cysG_1 (4412656_00603).
* Uroporphyrinogen III <=> Precorrin 2. 2 S-Adenosyl-L-methionine + Uroporphyrinogen III <=> 2 S-Adenosyl-L-homocysteine + Precorrin 2 (R03194, EC 2.1.1.107). Catalysed by uroporphyrin-III C-methyltransferase / precorrin-2 dehydrogenase / sirohydrochlorin ferrochelatase: cysG_2 (4412656_01687); uroporphyrinogen III methyltransferase / synthase: cysG_1.
* Precorrin 2 <=> Sirohydrochlorin. Precorrin 2 + NAD+ <=> Sirohydrochlorin + NADH + H+ (R03947, EC 1.3.1.76). Catalysed by uroporphyrin-III C-methyltransferase / precorrin-2 dehydrogenase / sirohydrochlorin ferrochelatase: cysG_2.
* Isocitrate <=> Glyoxylate. Isocitrate <=> Succinate + Glyoxylate (R00479, EC 4.1.3.1). Catalysed by isocitrate/methylisocitrate lyase: aceA, icl.
* 3-Phospho-D-glycerate <=> 3-Phosphonooxypyruvate. 3-Phospho-D-glycerate + NAD+ <=> 3-Phosphonooxypyruvate + NADH + H+ (R01513, EC 1.1.1.95). Catalysed by D-3-phosphoglycerate dehydrogenase / 2-oxoglutarate reductase: ghrB (4412656_01295), serA_2 (4412656_01551).
* D-Fructose 6-phosphate <=> D-Erythrose 4-phosphate. D-Fructose 6-phosphate + Orthophosphate <=> Acetyl phosphate + D-Erythrose 4-phosphate + H2O (R00761, EC 4.1.2.22). Catalysed by xylulose-5-phosphate/fructose-6-phosphate phosphoketolase: xpkA (4412656_02280).
* D-Fructose 6-phosphate <=> D-Fructose 1,6-bisphosphate. Diphosphate + D-Fructose 6-phosphate <=> Orthophosphate + D-Fructose 1,6-bisphosphate (R00764, EC 2.7.1.90). Catalysed by ATP-dependent phosphofructokinase / diphosphate-dependent phosphofructokinase: pfkA.
* D-Ribose 5-phosphate <=> 5-Phospho-alpha-D-ribose 1-diphosphate. ATP + D-Ribose 5-phosphate <=> AMP + 5-Phospho-alpha-D-ribose 1-diphosphate (R01049, EC 2.7.6.1). Catalysed by ribose-phosphate pyrophosphokinase: prs (4412656_03637).
* L-Serine <=> O-Acetyl-L-serine. L-Serine + Acetyl-CoA <=> O-Acetyl-L-serine + CoA (R00586, EC 2.3.1.30). Catalysed by serine O-acetyltransferase: cysE (4412656_02826).
* Hydrogen sulfide + O-Acetyl-L-serine <=> Acetate + L-Cysteine. O-Acetyl-L-serine + Hydrogen sulfide <=> L-Cysteine + Acetate (R00897, EC 2.5.1.47). Catalysed by cysteine synthase: cysK1 (4412656_02825), cysK (4412656_04284).
* L-Serine <=> 5,10-Methylenetetrahydromethanopterin. L-Serine + 5,6,7,8-Tetrahydromethanopterin <=> 5,10-Methylenetetrahydromethanopterin + Glycine + H2O (R09099, EC 2.1.2.1). Catalysed by glycine hydroxymethyltransferase: glyA.
* 2-Phospho-D-glycerate <=> 3-Phospho-D-glycerate (R01518, EC 5.4.2.11). Catalysed by 2,3-bisphosphoglycerate-dependent phosphoglycerate mutase: gpmA (4412656_00585).
* alpha-D-Glucose 6-phosphate <=> beta-D-Fructose 6-phosphate (R02740, EC 5.3.1.9). Catalysed by glucose-6-phosphate isomerase: pgi_1, pgi_2.
* Homogentisate <=> 4-Maleylacetoacetate. Homogentisate + Oxygen <=> 4-Maleylacetoacetate (R02519, EC 1.13.11.5). Catalysed by homogentisate 1,2-dioxygenase: 4412656_01360, 4412656_03935.
* S-(Hydroxymethyl)glutathione <=> S-Formylglutathione. S-(Hydroxymethyl)glutathione + NAD+ <=> S-Formylglutathione + NADH + H+ (R06983, EC 1.1.1.284). Catalysed by S-(hydroxymethyl)glutathione dehydrogenase / alcohol dehydrogenase: xylB_2 (4412656_00173), adhB (4412656_03991).
* D-Gluconic acid <=> 6-Phospho-D-gluconate. ATP + D-Gluconic acid <=> ADP + 6-Phospho-D-gluconate (R01737, EC 2.7.1.12). Catalysed by gluconokinase: gntK (4412656_02427).
* L-Aspartate 4-semialdehyde <=> (2S,4S)-4-Hydroxy-2,3,4,5-tetrahydrodipicolinate. L-Aspartate 4-semialdehyde + Pyruvate <=> (2S,4S)-4-Hydroxy-2,3,4,5-tetrahydrodipicolinate + H2O (R10147, EC 4.3.3.7). Catalysed by 4-hydroxy-tetrahydrodipicolinate synthase: dapA_1 (4412656_01429), dapA_2 (4412656_02783).
* Ectoine <=> 5-Hydroxyectoine. Ectoine + 2-Oxoglutarate + Oxygen <=> 5-Hydroxyectoine + Succinate + CO2 (R08050, EC 1.14.11.55). Catalysed by ectoine hydroxylase: 4412656_01027.
* Pimeloyl-CoA <=> 6-Carboxyhex-2-enoyl-CoA. Pimeloyl-CoA + NAD+ <=> 6-Carboxyhex-2-enoyl-CoA + NADH + H+ (R05311, EC 1.3.1.62). Catalysed by pimeloyl-CoA dehydrogenase large subunit: fadE17_1 (4412656_02186); pimeloyl-CoA dehydrogenase small subunit: 4412656_01402.
* 3-Hydroxypimeloyl-CoA <=> 3-Oxopimeloyl-CoA. 3-Hydroxypimeloyl-CoA + NAD+ <=> 3-Oxopimeloyl-CoA + NADH + H+ (R05305, EC 1.1.1.35). Catalysed by 3-hydroxyacyl-CoA dehydrogenase / enoyl-CoA hydratase / 3-hydroxybutyryl-CoA epimerase: fadJ.
* 3-Oxopimeloyl-CoA <=> Glutaryl-CoA. 3-Oxopimeloyl-CoA + CoA <=> Glutaryl-CoA + Acetyl-CoA (R05586, EC 2.3.1.16). Catalysed by acetyl-CoA acyltransferase: paaJ, fadA_2, fadA6_2, fadA_3, fadA5, pcaF_5.
* Urea <=> HCO3- + Ammonia. Urea + 2 H2O <=> HCO3- + 2 Ammonia (R13420, EC 3.5.1.5). Catalysed by urease subunit alpha: ureC (4412656_02266); urease subunit beta: ureB (4412656_02265); urease subunit gamma: ureA (4412656_02264).
* Ammonia <=> L-Glutamine. ATP + L-Glutamate + Ammonia <=> ADP + Orthophosphate + L-Glutamine (R00253, EC 6.3.1.2). Catalysed by glutamine synthetase: glnA_1 (4412656_01811), glnA_2 (4412656_01817).
* Acrylic acid <=> Propenoyl-CoA. Acetyl-CoA + Acrylic acid <=> Acetate + Propenoyl-CoA (R05509, EC 2.8.3.12). Catalysed by glutaconate CoA-transferase, subunit A: catI (4412656_00716).
* Acrylic acid <=> Acrylamide. Acrylic acid + Ammonia <=> Acrylamide + H2O (R05551, EC 3.5.1.4). Catalysed by amidase: nylA_1 (4412656_01640), gatA_3 (4412656_02791), nylA_2 (4412656_03311), nylA_3 (4412656_04613).
* 3'-Phosphoadenylyl sulfate <=> Adenylyl sulfate. 3'-Phosphoadenylyl sulfate + H2O <=> Adenylyl sulfate + Orthophosphate (R00508, EC 3.1.3.7). Catalysed by 3'(2'), 5'-bisphosphate nucleotidase: cysQ_1 (4412656_01909), cysQ_2 (4412656_03282); bifunctional oligoribonuclease and PAP phosphatase NrnA: nrnA (4412656_01696).
* O-Succinyl-L-homoserine + Hydrogen sulfide <=> L-Homocysteine + Succinate (R01288, EC 2.5.1.48, 2.5.1.-). Catalysed by cystathionine gamma-synthase: metB (4412656_03581); O-succinylhomoserine sulfhydrylase: metZ (4412656_00470).
* Hydrogen sulfide <=> Polysulfide. n Hydrogen sulfide + n Quinone <=> Polysulfide + n Hydroquinone (R10152, EC 1.8.5.4). Catalysed by sulfide:quinone oxidoreductase: fccB (4412656_02818).
* Thiosulfate <=> Sulfite. Thiosulfate + Cyanide ion <=> Sulfite + Thiocyanate (R01931, EC 2.8.1.1). Catalysed by thiosulfate/3-mercaptopyruvate sulfurtransferase: sseA_1 (4412656_01170), sseA_2 (4412656_03792), 4412656_03923.
* D-Glucose 1-phosphate <=> UDP-glucose. UTP + D-Glucose 1-phosphate <=> Diphosphate + UDP-glucose (R00289, EC 2.7.7.9). Catalysed by UTP--glucose-1-phosphate uridylyltransferase: gtaB (4412656_03678).
* UDP-glucose <=> UDP-glucuronate. UDP-glucose + H2O + 2 NAD+ <=> UDP-glucuronate + 2 NADH + 2 H+ (R00286, EC 1.1.1.22). Catalysed by UDPglucose 6-dehydrogenase: ywqF (4412656_00339).
* O-Phospho-L-serine <=> L-Serine. O-Phospho-L-serine + H2O <=> L-Serine + Orthophosphate (R00582, EC 3.1.3.3). Catalysed by phosphoserine phosphatase: serB2 (4412656_01497).
* Ethanol <=> Acetaldehyde. Ethanol + NADP+ <=> Acetaldehyde + NADPH + H+ (R00746, EC 1.1.1.2). Catalysed by alcohol dehydrogenase (NADP+): adhC2 (4412656_01494).
* Ethanol <=> Acetaldehyde. Ethanol + NAD+ <=> Acetaldehyde + NADH + H+ (R00754, EC 1.1.1.1). Catalysed by S-(hydroxymethyl)glutathione dehydrogenase / alcohol dehydrogenase: xylB_2, adhB; alcohol dehydrogenase, propanol-preferring: adh_1 (4412656_01041), adh_2 (4412656_02278).
* D-Fructose 1-phosphate <=> Glycerone phosphate. D-Fructose 1-phosphate <=> Glycerone phosphate + D-Glyceraldehyde (R02568, EC 4.1.2.13). Catalysed by fructose-bisphosphate aldolase, class I: fda.
* beta-D-Glucose <=> D-Glucono-1,5-lactone. beta-D-Glucose + NAD+ <=> D-Glucono-1,5-lactone + NADH + H+ (R01520, EC 1.1.1.47). Catalysed by glucose 1-dehydrogenase: fabG_14 (4412656_02890).
* D-Glucono-1,5-lactone <=> D-Gluconic acid. D-Glucono-1,5-lactone + H2O <=> D-Gluconic acid (R01519, EC 3.1.1.17). Catalysed by gluconolactonase: 4412656_03729.
* beta-D-Glucose <=> D-Glucono-1,5-lactone. beta-D-Glucose + NADP+ <=> D-Glucono-1,5-lactone + NADPH + H+ (R01521, EC 1.1.1.47). Catalysed by glucose 1-dehydrogenase: fabG_14.
* beta-D-Glucose <=> beta-D-Glucose 6-phosphate. ATP + beta-D-Glucose <=> ADP + beta-D-Glucose 6-phosphate (R01600, EC 2.7.1.2). Catalysed by glucokinase: glkA (4412656_00871).
* beta-D-Glucose <=> beta-D-Glucose 6-phosphate. Polyphosphate + beta-D-Glucose <=> Polyphosphate + beta-D-Glucose 6-phosphate (R02187, EC 2.7.1.63). Catalysed by polyphosphate glucokinase: ppgK (4412656_02723).
* alpha-D-Glucose <=> alpha-D-Glucose 6-phosphate. ATP + alpha-D-Glucose <=> ADP + alpha-D-Glucose 6-phosphate (R01786, EC 2.7.1.2). Catalysed by glucokinase: glkA.
* alpha-D-Glucose <=> alpha-D-Glucose 6-phosphate. Polyphosphate + alpha-D-Glucose <=> Polyphosphate + alpha-D-Glucose 6-phosphate (R02189, EC 2.7.1.63). Catalysed by polyphosphate glucokinase: ppgK.
* D-Glucose 1-phosphate <=> alpha-D-Glucose 6-phosphate (R00959, EC 5.4.2.2). Catalysed by phosphoglucomutase: pgm (4412656_01393).
* Butanal <=> Butanoyl-CoA. Butanal + CoA + NAD+ <=> Butanoyl-CoA + NADH + H+ (R01172, EC 1.2.1.10). Catalysed by acetaldehyde dehydrogenase: bphJ.
* Benzoyl phosphate <=> Benzoate. Benzoyl phosphate + H2O <=> Benzoate + Orthophosphate (R01421, EC 3.6.1.7). Catalysed by acylphosphatase: acyP (4412656_01589).
* Cholesterol <=> Cholest-4-en-3-one. Cholesterol + Oxygen <=> Cholest-4-en-3-one + Hydrogen peroxide (R01459, EC 1.1.3.6). Catalysed by cholesterol oxidase: choA (4412656_00282), choD_1 (4412656_00477), choD_2 (4412656_01056).
* Cholest-4-en-3-one <=> Delta4-Dafachronic acid. Cholest-4-en-3-one + 6 Reduced ferredoxin + 6 H+ + 3 Oxygen <=> Delta4-Dafachronic acid + 6 Oxidized ferredoxin + 4 H2O (R11357, EC 1.14.15.29). Catalysed by cholest-4-en-3-one 26-monooxygenase: 4412656_02324, 4412656_03978, cyp125 (4412656_04060).
* Delta4-Dafachronic acid <=> (25S)-3-Oxocholest-4-en-26-oyl-CoA. ATP + Delta4-Dafachronic acid + CoA <=> AMP + Diphosphate + (25S)-3-Oxocholest-4-en-26-oyl-CoA (R10770, EC 6.2.1.42). Catalysed by 3-oxocholest-4-en-26-oate---CoA ligase: 4412656_01433, 4412656_01448, 4412656_02213, 4412656_04032.
* (25S)-3-Oxocholest-4-en-26-oyl-CoA <=> 3-Oxocholest-4,24-dien-26-oyl-CoA. (25S)-3-Oxocholest-4-en-26-oyl-CoA + Acceptor <=> 3-Oxocholest-4,24-dien-26-oyl-CoA + Reduced acceptor (R13463, EC 1.3.99.-). Catalysed by 3-oxocholest-4-en-26-oyl-CoA dehydrogenase alpha subunit: 4412656_01269, fadE26 (4412656_04026); 3-oxocholest-4-en-26-oyl-CoA dehydrogenase beta subunit: caiA_2 (4412656_01266), 4412656_04027.
* Cholest-4-en-3-one <=> (25R)-3-Oxocholest-4-en-26-oate. Cholest-4-en-3-one + 6 Reduced [2Fe-2S] ferredoxin + 3 Oxygen <=> (25R)-3-Oxocholest-4-en-26-oate + 6 Oxidized [2Fe-2S] ferredoxin + 4 H2O (R11361, EC 1.14.15.28). Catalysed by cholest-4-en-3-one 26-monooxygenase: 4412656_04035.
* (25R)-3-Oxocholest-4-en-26-oate <=> (25R)-3-Oxocholest-4-en-26-oyl-CoA. (25R)-3-Oxocholest-4-en-26-oate + ATP + CoA <=> (25R)-3-Oxocholest-4-en-26-oyl-CoA + AMP + Diphosphate (R13461, EC 6.2.1.42). Catalysed by 3-oxocholest-4-en-26-oate---CoA ligase: 4412656_01433, 4412656_01448, 4412656_02213, 4412656_04032.
* Pyridoxamine <=> Pyridoxal. Pyridoxamine + H2O + Oxygen <=> Pyridoxal + Ammonia + Hydrogen peroxide (R01710, EC 1.4.3.5). Catalysed by pyridoxamine 5'-phosphate oxidase: pdxH (4412656_03860).
* Pyridoxine <=> Pyridoxal. Pyridoxine + Oxygen <=> Pyridoxal + Hydrogen peroxide (R01711, EC 1.4.3.5). Catalysed by pyridoxamine 5'-phosphate oxidase: pdxH.
* L-Homoserine <=> O-Phospho-L-homoserine. ATP + L-Homoserine <=> ADP + O-Phospho-L-homoserine (R01771, EC 2.7.1.39). Catalysed by homoserine kinase: thrB (4412656_03184).
* O-Phospho-L-homoserine <=> L-Threonine. O-Phospho-L-homoserine + H2O <=> L-Threonine + Orthophosphate (R01466, EC 4.2.3.1). Catalysed by threonine synthase: thrC (4412656_03185).
* L-Threonine <=> Glycine. L-Threonine <=> Glycine + Acetaldehyde (R00751, EC 4.1.2.48). Catalysed by threonine aldolase: ltaE (4412656_00817).
* L-Homoserine <=> L-Aspartate 4-semialdehyde. L-Homoserine + NAD+ <=> L-Aspartate 4-semialdehyde + NADH + H+ (R01773, EC 1.1.1.3). Catalysed by homoserine dehydrogenase: hom (4412656_03186).
* L-Homoserine <=> L-Aspartate 4-semialdehyde. L-Homoserine + NADP+ <=> L-Aspartate 4-semialdehyde + NADPH + H+ (R01775, EC 1.1.1.3). Catalysed by homoserine dehydrogenase: hom.
* L-Homoserine <=> O-Succinyl-L-homoserine. Succinyl-CoA + L-Homoserine <=> CoA + O-Succinyl-L-homoserine (R01777, EC 2.3.1.46). Catalysed by homoserine O-acetyltransferase/O-succinyltransferase: metX (4412656_01095).
* Androstenedione <=> Androsta-1,4-diene-3,17-dione. Androstenedione + Acceptor <=> Androsta-1,4-diene-3,17-dione + Reduced acceptor (R09884, EC 1.3.99.4). Catalysed by 3-oxosteroid 1-dehydrogenase: kstD_1 (4412656_00940), kstD_2 (4412656_00942), kstD_3 (4412656_02901), kstD_4 (4412656_03103), ksdD (4412656_04053).
* Androsta-1,4-diene-3,17-dione <=> 9alpha-Hydroxyandrosta-1,4-diene-3,17-dione. Androsta-1,4-diene-3,17-dione + 2 Reduced ferredoxin + 2 H+ + Oxygen <=> 9alpha-Hydroxyandrosta-1,4-diene-3,17-dione + 2 Oxidized ferredoxin + H2O (R09860, EC 1.14.15.30). Catalysed by 3-ketosteroid 9alpha-monooxygenase subunit A: kshA_2 (4412656_00372), kshA_4 (4412656_00943), kshA_5 (4412656_01450), kshA_6 (4412656_03259), kshA_8 (4412656_04042); 3-ketosteroid 9alpha-monooxygenase subunit B: hmp_2 (4412656_00961), hmp_3 (4412656_03040), hmp_6 (4412656_04095).
* 3-Hydroxy-9,10-secoandrosta-1,3,5(10)-triene-9,17-dione <=> 3,4-Dihydroxy-9,10-secoandrosta-1,3,5(10)-triene-9,17-dione. 3-Hydroxy-9,10-secoandrosta-1,3,5(10)-triene-9,17-dione + Reduced FMN + Oxygen <=> 3,4-Dihydroxy-9,10-secoandrosta-1,3,5(10)-triene-9,17-dione + FMN + H2O (R09819, EC 1.14.14.12). Catalysed by 3-hydroxy-9,10-secoandrosta-1,3,5(10)-triene-9,17-dione monooxygenase: hsaA_1 (4412656_00960), hsaA_3 (4412656_01361), hsaA_5 (4412656_04094).
* 3,4-Dihydroxy-9,10-secoandrosta-1,3,5(10)-triene-9,17-dione <=> 3-Hydroxy-5,9,17-trioxo-4,5:9,10-disecoandrosta-1(10),2-dien-4-oate. 3,4-Dihydroxy-9,10-secoandrosta-1,3,5(10)-triene-9,17-dione + Oxygen <=> 3-Hydroxy-5,9,17-trioxo-4,5:9,10-disecoandrosta-1(10),2-dien-4-oate (R04597, EC 1.13.11.25). Catalysed by 3,4-dihydroxy-9,10-secoandrosta-1,3,5(10)-triene-9,17-dione 4,5-dioxygenase: bphC (4412656_00959), hsaC (4412656_04092).
